EMBL GEMs Lactobacillus rhamnosus GG GG ATCC 53103: Vitamins and Cofactor Biosynthesis
Organism: Lactobacillus rhamnosus GG GG ATCC 53103
4 reactions and 2 genes.
The model file names no subsystems; reactions are grouped by the subsystem or pathway that their identifiers have in BiGG, VMH, KEGG or MetaCyc, so a group may be only a fragment of its pathway.

1. Hydroxymethylpyrimidine kinase (CTP) (HMPK2)
   4-Amino-5-hydroxymethyl-2-methylpyrimidine + CTP → 4-Amino-2-methyl-5-phosphomethylpyrimidine + CDP + H+  (cytosol)
   Genes: WP_014569037.1

2. Hydroxymethylpyrimidine kinase (UTP) (HMPK3)
   4-Amino-5-hydroxymethyl-2-methylpyrimidine + UTP → 4-Amino-2-methyl-5-phosphomethylpyrimidine + H+ + UDP  (cytosol)
   Genes: WP_014569037.1

3. Hydroxymethylpyrimidine kinase (GTP) (HMPK4)
   4-Amino-5-hydroxymethyl-2-methylpyrimidine + GTP → 4-Amino-2-methyl-5-phosphomethylpyrimidine + GDP + H+  (cytosol)
   Genes: WP_014569037.1

4. Phosphopantothenate-cysteine ligase (PPNCL), EC 6.3.2.5
   D-4'-Phosphopantothenate + CTP + L-Cysteine → N-((R)-4-Phosphopantothenoyl)-L-cysteine + CDP + H+ + Phosphate  (cytosol)
   Genes: WP_005684378.1